Lactobacillus salivarius strain 01M14315 (Tjmoutinho/Lactobacillus): Pantothenate and CoA biosynthesis
Organism: Ligilactobacillus salivarius
11 reactions and 6 genes.
The model file names no subsystems; reactions are grouped by the subsystem or pathway that their identifiers have in BiGG, VMH, KEGG or MetaCyc, so a group may be only a fragment of its pathway.

1. ATP:pantothenate 4'-phosphotransferase, EC 2.7.1.33
   ATP + PAN <-> ADP + H+ + 4-phosphopantothenate  (cytosol)
   Genes: 1624__SBML_DOTHSBML_DOT__peg_._1342 or 1624__SBML_DOTHSBML_DOT__peg_._1342

2. (R)-4'-Phosphopantothenate:L-cysteine ligase, EC 6.3.2.5
   CTP + L-Cysteine + 4-phosphopantothenate -> PPi + CMP + 2 H+ + (R)-4'-Phosphopantothenoyl-L-cysteine  (cytosol)
   Genes: 1624__SBML_DOTHSBML_DOT__peg_._433

3. ATP:pantothenate 4'-phosphotransferase, EC 2.7.1.33
   ATP + N-Pantothenoylcysteine <-> ADP + H+ + (R)-4'-Phosphopantothenoyl-L-cysteine  (cytosol)
   Genes: 1624__SBML_DOTHSBML_DOT__peg_._1342

4. N-[(R)-4'-Phosphopantothenoyl]-L-cysteine carboxy-lyase, EC 4.1.1.36
   H+ + (R)-4'-Phosphopantothenoyl-L-cysteine -> CO2 + Phosphopantetheine  (cytosol)
   Genes: 1624__SBML_DOTHSBML_DOT__peg_._433 and 1624__SBML_DOTHSBML_DOT__peg_._433

5. ATP:pantetheine-4'-phosphate adenylyltransferase, EC 2.7.7.3
   ATP + Phosphopantetheine <-> PPi + Dephospho-CoA  (cytosol)
   Genes: 1624__SBML_DOTHSBML_DOT__peg_._483

6. ATP:dephospho-CoA 3'-phosphotransferase, EC 2.7.1.24
   ATP + Dephospho-CoA -> ADP + CoA + H+  (cytosol)
   Genes: 1624__SBML_DOTHSBML_DOT__peg_._316

7. ATP:pantothenate 4'-phosphotransferase, EC 2.7.1.33, 2.7.1.34
   ATP + Pantetheine <-> ADP + H+ + Phosphopantetheine  (cytosol)
   Genes: 1624__SBML_DOTHSBML_DOT__peg_._1342

8. (R)-4'-Phosphopantothenate:L-cysteine ligase, EC 6.3.2.5, 6.3.2.51
   ATP + L-Cysteine + 4-phosphopantothenate -> PPi + AMP + 2 H+ + (R)-4'-Phosphopantothenoyl-L-cysteine  (cytosol)
   Genes: 1624__SBML_DOTHSBML_DOT__peg_._433

9. (R)-Pantoate:NADP+ 2-oxidoreductase, EC 1.1.1.169
   NADP + Pantoate <-> NADPH + H+ + 2-Dehydropantoate  (cytosol)
   Genes: 1624__SBML_DOTHSBML_DOT__peg_._1153 or 1624__SBML_DOTHSBML_DOT__peg_._1153

10. 5,10-Methylenetetrahydrofolate:3-methyl-2-oxobutanoate hydroxymethyltransferase, EC 2.1.2.11
   H2O + 3-Methyl-2-oxobutanoate + 5-10-Methylenetetrahydrofolate <-> Tetrahydrofolate + 2-Dehydropantoate  (cytosol)
   Genes: 1624__SBML_DOTHSBML_DOT__peg_._492

11. CoA:apo-[acyl-carrier-protein] pantetheinephosphotransferase, EC 2.7.8.-, 2.7.8.7
   CoA + apo-ACP -> Adenosine 3-5-bisphosphate + ACP  (cytosol)

Genes: 1624__SBML_DOTHSBML_DOT__peg_._433, 1624__SBML_DOTHSBML_DOT__peg_._316, 1624__SBML_DOTHSBML_DOT__peg_._483, 1624__SBML_DOTHSBML_DOT__peg_._1342, 1624__SBML_DOTHSBML_DOT__peg_._1153, 1624__SBML_DOTHSBML_DOT__peg_._492